TRANSPORT, GOLGI APPARATUS in an organism or community that the file does not name
Subsystem of reduced_model_ZeLa_P6_Bio144 (LewisLabUCSD/iCHO3K), a genome-scale metabolic model of an organism or community that the file does not name. It holds 48 reactions and 43 genes.

1. acgagbside hs intracellular transport (ACGAGBSIDEtg)
   alpha galnac globoside [cytosol] ⇌ alpha galnac globoside [Golgi apparatus]

2. N-acetyl-glucosamine golgi transport (ACGAMtg)
   n-acetyl-d-glucosamine [Golgi apparatus] ⇌ n-acetyl-d-glucosamine [cytosol]
   Genes: Abcc1

3. acetate transport, Golgi apparatus (ACtg)
   acetate [cytosol] ⇌ acetate [Golgi apparatus]
   Genes: Slc16a13

4. CDP-ribitol transport (CDPRBTLtg)
   cdp-ribitol [cytosol] → cdp-ribitol [Golgi apparatus]
   Genes: Slc38a2 or Slc7a2 or Slc6a14 or Slc7a1 or Slc38a1 or Slc38a4 or Slc7a3 or (Slc6a19 and Cltrn) or (Slc6a19 and Ace2)

5. CDP intracellular transport (CDPtg)
   cdp c9h12n3o11p2 [cytosol] ⇌ CDP [Golgi apparatus]
   Genes: Slc38a5 or Slc38a3

6. ceramide transport protein (CERT1gt)
   n-acylsphingosine [cytosol] ⇌ n-acylsphingosine [Golgi apparatus]
   Genes: Cert1

7. Alkaline Ceramidase 2 (Acer2) Or Alkaline Ceramidase 3 (Acer3) (ACER21g)
   h2o + n-acylsphingosine → r total + sphingosine  (Golgi apparatus)
   Genes: Acer2 or Acer3

8. Fatty Acid Intracellular Transport (Rtotaltg)
   rtotal c [cytosol] ⇌ r total [Golgi apparatus]

9. Sphingosine Intracellular Transport (SPHINGStg)
   sphingosine cytosol [cytosol] ⇌ sphingosine [Golgi apparatus]

10. ceramide transport protein (CERT2gt)
   d-glucosyl-n-acylsphingosine [cytosol] ⇌ d-glucosyl-n-acylsphingosine [Golgi apparatus]
   Genes: Cert1

11. CMP-Sia Golgi transport via CMP antiport (CMPACNAtg)
   cmp c9h12n3o8p [Golgi apparatus] + cmp-n-acetylneuraminate [cytosol] ⇌ cmp-n-acetylneuraminate [Golgi apparatus] + cmp c9h12n3o8p [cytosol]
   Genes: Slc35a1

12. CO2 Golgi transport (CO2tg)
   co2 [cytosol] ⇌ co2 [Golgi apparatus]

13. digalside hs intracellular transport (DIGALSIDEtg)
   digalactosylceramide [cytosol] ⇌ digalactosylceramide [Golgi apparatus]

14. blood group intracellular transport (FUCFUCFUCGALACGLC13GALACGLCGAL14ACGLCGALGLUSIDEtg)
   (gal)4 (glc)1 (glcnac)3 (lfuc)3 (cer)1 (13 - 14) [Golgi apparatus] ⇌ (gal)4 (glc)1 (glcnac)3 (lfuc)3 (cer)1 (13 - 14) [cytosol]

15. galacglcgalgbside hs intracellular transport (GALACGLCGALGBSIDEtg)
   gal-glcnac-gal globoside [cytosol] ⇌ gal-glcnac-gal globoside [Golgi apparatus]

16. GDPFuc Golgi transport via GMP antiport (GDPFUCtg)
   gdp-l-fucose [cytosol] + gmp c10h12n5o8p [Golgi apparatus] ⇌ gdp-l-fucose [Golgi apparatus] + gmp c10h12n5o8p [cytosol]
   Genes: Slc35c1

17. GDP cytosol - golgi transport (GDPtg)
   gdp c10h12n5o11p2 [cytosol] ⇌ gdp c10h12n5o11p2 [Golgi apparatus]

18. glucose transport, Golgi apparatus (GLCtg)
   d-glucose [cytosol] ⇌ d-glucose [Golgi apparatus]
   Genes: Slc2a1 or Slc50a1

19. H2O transport, Golgi apparatus (H2Otg)
   h2o [cytosol] ⇌ h2o [Golgi apparatus]

20. HMR_6578
   atp c10h12n5o13p3 [Golgi apparatus] ⇌ atp c10h12n5o13p3 [cytosol]
   Genes: Arcn1 or Cope or Copa or Copb1 or Copg2 or Copg1 or Copb2

21. HMR_7743
   H+ [cytosol] + gdp c10h12n5o11p2 [cytosol] ⇌ H+ [Golgi apparatus] + gdp c10h12n5o11p2 [Golgi apparatus]
   Genes: Kpna6 or Xpo7 or Xpo6

22. sodium proton antiporter (H:NA is 1:1) (NAt3_1g)
   H+ [Golgi apparatus] + sodium [cytosol] ⇌ H+ [cytosol] + sodium [Golgi apparatus]
   Genes: Slc9a7 or Slc9a8

23. 3'-Phosphoadenylyl sufate Golgi transport (PAPStg)
   3'-phosphoadenosine 5'-phosphosulfate; (2r,3s,4r,5r)-5-(6-amino-9h-purin-9-yl)-4-hydroxy-2-({[(sulfonatooxy)phosphinato]oxy}methyl)oxolan-3-yl phosphate [cytosol] ⇌ 3'-phosphoadenosine 5'-phosphosulfate; (2r,3s,4r,5r)-5-(6-amino-9h-purin-9-yl)-4-hydroxy-2-({[(sulfonatooxy)phosphinato]oxy}methyl)oxolan-3-yl phosphate [Golgi apparatus]
   Genes: Slc35b2

24. adenosine 3',5'-bisphosphate Golgi transport (PAPtg)
   adenosine 3',5'-bismonophosphate [Golgi apparatus] → adenosine 3',5'-bismonophosphate [cytosol]

25. phosphatidylcholine scramblase (PCHOL_HStg)
   phosphatidylcholine [cytosol] ⇌ phosphatidylcholine [Golgi apparatus]

26. phosphate transport, Golgi apparatus (PItg)
   phosphate [Golgi apparatus] → phosphate [cytosol]

27. sphingomyelin intracellular transport (SPHMYLNtg)
   sphingomyelin betaine [cytosol] ⇌ sphingomyelin betaine [Golgi apparatus]

28. SameRxns108
   1-phosphatidyl-1d-myo-inositol(1-) [Golgi apparatus] ⇌ 1-phosphatidyl-1d-myo-inositol(1-) [cytosol]

29. SameRxns109
   phosphatidylinositol 4,5-bisphosphate [Golgi apparatus] ⇌ phosphatidylinositol 4,5-bisphosphate [cytosol]

30. SameRxns148
   trihexosyl ceramide [cytosol] ⇌ trihexosyl ceramide [Golgi apparatus]

31. SameRxns149
   gd3 [cytosol] ⇌ gd3 [Golgi apparatus]

32. SameRxns165
   atp c10h12n5o13p3 [Golgi apparatus] ⇌ atp c10h12n5o13p3 [extracellular space]

33. Ser/Thr transport (from golgi to lysosome) (Ser_Thrtg)
   protein-linked serine or threonine residue (o-glycosylation site) [Golgi apparatus] ⇌ protein-linked serine or threonine residue (o-glycosylation site) [lysosome]

34. Xyl-L-Ser (protein) transport from endoplasmic reticulum to Golgi apparatus (XSERtg)
   xyl-l-ser (protein) [endoplasmic reticulum] → xyl-l-ser (protein) [Golgi apparatus]

35. Phytoceramide Transport, Golgi Apparatus (PHCRMtg)
   phytoceramide [cytosol] → phytoceramide [Golgi apparatus]
   Genes: Cert1

36. Phytosphingosine Transport, from Golgi to Cytosol (Flippase?) (PHSPHINGStg)
   phytosphingosine [Golgi apparatus] → phytosphingosine [cytosol]

37. Sphinganine Intracellular Transport (SPHGNtg)
   sphinganine c18h40no2 [cytosol] ⇌ sphinganine [Golgi apparatus]

38. Dihydroceramide Transport, Golgi Apparatus (DHCRMtg)
   dihydroceramide [cytosol] → dihydroceramide [Golgi apparatus]

39. Diacylglycerol Golgi Export (DAG_HStg)
   Diacylglycerol [Golgi apparatus] → Diacylglycerol [cytosol]

40. cholesterol efflux (ATP depedent), golgi (CHSTEROLtg)
   atp c10h12n5o13p3 [cytosol] + h2o [cytosol] + chsterol c [Golgi apparatus] → H+ [cytosol] + phosphate [cytosol] + adp c10h12n5o10p2 [cytosol] + chsterol c [cytosol]
   Genes: Abca1

41. HMR 1916 (HMR_1916)
   chsterol c [cytosol] ⇌ chsterol c [Golgi apparatus]
   Genes: Npc1 or Npc2

42. magnesium efflux, sodium dependent, golgi (MG2t4g)
   sodium [cytosol] + magnesium [Golgi apparatus] → magnesium [cytosol] + sodium [Golgi apparatus]
   Genes: LOC100771510

43. magnesium transport (uniport), golgi (MG2tg)
   magnesium [cytosol] → magnesium [Golgi apparatus]
   Genes: Mmgt1

44. UDP-Gal Golgi transport via CMP antiport (UDPGALtg)
   udpgalactose [cytosol] + ump c9h11n2o9p [Golgi apparatus] ⇌ ump c9h11n2o9p [cytosol] + udpgalactose [Golgi apparatus]
   Genes: Slc35a2

45. UDPGlcA Golgi transport via UMP antiport (UDPGLCAtg)
   ump c9h11n2o9p [cytosol] + udp-d-glucuronate [Golgi apparatus] ⇌ udp-d-glucuronate [cytosol] + ump c9h11n2o9p [Golgi apparatus]

46. UDP-Xyl Golgi transport via CMP antiport (UDPXYLtg)
   udp-d-xylose [cytosol] + ump c9h11n2o9p [Golgi apparatus] ⇌ ump c9h11n2o9p [cytosol] + udp-d-xylose [Golgi apparatus]
   Genes: Slc35b4

47. UDP-GalNAc Golgi transport via CMP antiport (UGALNACtg)
   udp-n-acetyl-d-galactosamine [cytosol] + ump c9h11n2o9p [Golgi apparatus] ⇌ ump c9h11n2o9p [cytosol] + udp-n-acetyl-d-galactosamine [Golgi apparatus]
   Genes: Slc35a2

48. UDP-GlcNAc Golgi transport via CMP antiport (UGLCNACtg)
   udp-n-acetyl-d-glucosamine [cytosol] + ump c9h11n2o9p [Golgi apparatus] ⇌ ump c9h11n2o9p [cytosol] + udp-n-acetyl-d-glucosamine [Golgi apparatus]
   Genes: Slc35a3 or Slc35b4 or Slc35d2